Pathway: Oxidative phosphorylation - Chryseobacterium sp. PMSZPI
KEGG pathway chrr00190
Organism: Chryseobacterium sp. PMSZPI (Prokaryotes > Bacteria > Bacteroidota > Chryseobacterium)
The steps and any description are KEGG's general ones. This genome's genes are matched to them by orthology.
Only part of this genome's gene assignments is listed here.
Class: Metabolism > Energy metabolism

[Reactions]
* Ubiquinone + NADH + H+ => Ubiquinol + NAD+. Ubiquinone + NADH + H+ + 4 H+ <=> Ubiquinol + NAD+ + 4 H+ (R11945, EC 7.1.1.2). Catalysed by NADH-quinone oxidoreductase subunit A: ACL0VS_13050; NADH-quinone oxidoreductase subunit D: nuoD (ACL0VS_13035); NADH-quinone oxidoreductase subunit E: nuoE (ACL0VS_13030); NADH-quinone oxidoreductase subunit F: nuoF (ACL0VS_13015); NADH-quinone oxidoreductase subunit H: nuoH (ACL0VS_13000); NADH-quinone oxidoreductase subunit K: nuoK (ACL0VS_12980); NADH-quinone oxidoreductase subunit L: nuoL (ACL0VS_12975).

[Other genes on the map]
* ACL0VS_05635: cbb3-type cytochrome c oxidase N-terminal domain-containing protein [K00406]
* ppk1 (ACL0VS_01025): polyphosphate kinase [K00937; EC 2.7.4.1]
* ppk1 (ACL0VS_03920): polyphosphate kinase [K00937; EC 2.7.4.1]
* atpB (ACL0VS_00200): F-type H+-transporting ATPase subunit a [K02108]
* atpE (ACL0VS_00195): F-type H+-transporting ATPase subunit c [K02110]
* atpA (ACL0VS_00180): F-type H+/Na+-transporting ATPase subunit alpha [K02111; EC 7.1.2.2, 7.2.2.1]
* atpD (ACL0VS_20240): F-type H+/Na+-transporting ATPase subunit beta [K02112; EC 7.1.2.2, 7.2.2.1]
* atpH (ACL0VS_00185): F-type H+-transporting ATPase subunit delta [K02113]
* atpG (ACL0VS_00175): F-type H+-transporting ATPase subunit gamma [K02115]

[Modules complete in this genome]
* Cytochrome c oxidase, cbb3-type (M00156)
* NADH:quinone oxidoreductase, prokaryotes (M00144)
* F-type ATPase, prokaryotes and chloroplasts (M00157)
